Streptomycin biosynthesis in an organism or community that the file does not name
Subsystem of Methylocystis_spSB2 (SergioBordel/ModelsMethanotrophs), a genome-scale metabolic model of an organism or community that the file does not name. It holds 5 reactions and 7 genes.
The model file names no subsystems; reactions are grouped by the subsystem or pathway that their identifiers have in BiGG, VMH, KEGG or MetaCyc, so a group may be only a fragment of its pathway.

- H2O + Inositol 3-phosphate -> Phosphate + L-Inositol in the cytosol_0. 1D myo Inositol 3 phosphate phosphohydrolase (EC 3.1.3.25), encoded by 6666666.375241.peg.1795 or 6666666.375241.peg.434 or 6666666.375241.peg.3900 or 6666666.375241.peg.1795 or 6666666.375241.peg.434 or 6666666.375241.peg.3900.
- NADP + dTDP-rhamnose <-> NADPH + H+ + dTDP-4-oxo-L-rhamnose in the cytosol_0. dTDP-6-deoxy-L-mannose:NADP+ 4-oxidoreductase (EC 1.1.1.133), encoded by 6666666.375241.peg.3342 or 6666666.375241.peg.1396 or 6666666.375241.peg.3342 or 6666666.375241.peg.1396 or 6666666.375241.peg.3342 or 6666666.375241.peg.1396 or 6666666.375241.peg.3342 or 6666666.375241.peg.1396 or 6666666.375241.peg.3342 or 6666666.375241.peg.1396 or 6666666.375241.peg.3342 or 6666666.375241.peg.1396 or 6666666.375241.peg.3342 or 6666666.375241.peg.1396.
- dTDP-4-oxo-6-deoxy-D-glucose <-> dTDP-4-oxo-L-rhamnose in the cytosol_0. dTDP-4-dehydro-6-deoxy-D-glucose 3,5-epimerase (EC 5.1.3.13), encoded by 6666666.375241.peg.1397.
- Glucose-1-phosphate + TTP -> PPi + dTDPglucose in the cytosol_0. dTTP:alpha-D-glucose-1-phosphate thymidylyltransferase (EC 2.7.7.24), no gene assigned.
- dTDPglucose -> H2O + dTDP-4-oxo-6-deoxy-D-glucose in the cytosol_0. dTDPglucose 4,6-hydro-lyase (EC 4.2.1.46), encoded by 6666666.375241.peg.1398 or 6666666.375241.peg.1398 or 6666666.375241.peg.1398 or 6666666.375241.peg.1398.